A KEGG organism pathway
Organism: Stenotrophomonas pavanii (Prokaryotes > Bacteria > other Gammaproteobacteria > Stenotrophomonas)
The steps and any description are KEGG's general ones. This genome's genes are matched to them by orthology.
Only part of this genome's gene assignments is listed here.

## Reaction sequence 1
Step 1: ADP => dADP. dADP + Thioredoxin disulfide + H2O <=> Thioredoxin + ADP (R02017, EC 1.17.4.1). Catalysed by ribonucleoside-diphosphate reductase alpha chain: STNY_R02470, STNY_R24930; ribonucleoside-diphosphate reductase beta chain: STNY_R02480, STNY_R24920.
Step 2: dADP <=> dATP. ATP + dADP <=> ADP + dATP (R01137, EC 2.7.4.6). Catalysed by nucleoside-diphosphate kinase: ndk (STNY_R17810).
Step 3: New starting compound: GDP => dGDP. dGDP + Thioredoxin disulfide + H2O <=> GDP + Thioredoxin (R02019, EC 1.17.4.1). Catalysed by ribonucleoside-diphosphate reductase alpha chain: STNY_R02470, STNY_R24930; ribonucleoside-diphosphate reductase beta chain: STNY_R02480, STNY_R24920.
Step 4: dGDP <=> dGTP. ATP + dGDP <=> ADP + dGTP (R01857, EC 2.7.4.6). Catalysed by nucleoside-diphosphate kinase: ndk.
Step 5: New starting compound: CDP => dCDP. dCDP + Thioredoxin disulfide + H2O <=> Thioredoxin + CDP (R02024, EC 1.17.4.1). Catalysed by ribonucleoside-diphosphate reductase alpha chain: STNY_R02470, STNY_R24930; ribonucleoside-diphosphate reductase beta chain: STNY_R02480, STNY_R24920.
Step 6: dCDP <=> dCTP. ATP + dCDP <=> ADP + dCTP (R02326, EC 2.7.4.6). Catalysed by nucleoside-diphosphate kinase: ndk.
Step 7: New starting compound: UDP <=> dUDP. dUDP + Thioredoxin disulfide + H2O <=> Thioredoxin + UDP (R02018, EC 1.17.4.1). Catalysed by ribonucleoside-diphosphate reductase alpha chain: STNY_R02470, STNY_R24930; ribonucleoside-diphosphate reductase beta chain: STNY_R02480, STNY_R24920.
Step 8: dUDP <=> dUTP. ATP + dUDP <=> ADP + dUTP (R02331, EC 2.7.4.6). Catalysed by nucleoside-diphosphate kinase: ndk.

## Reaction sequence 2
Step 1: IMP => Xanthosine 5'-phosphate. IMP + NAD+ + H2O <=> Xanthosine 5'-phosphate + NADH + H+ (R01130, EC 1.1.1.205). Catalysed by IMP dehydrogenase: guaB (STNY_R17910).
Step 2: Xanthosine 5'-phosphate => GMP. ATP + Xanthosine 5'-phosphate + Ammonia <=> AMP + Diphosphate + GMP (R01230, EC 6.3.5.2). Catalysed by GMP synthase (glutamine-hydrolysing): STNY_R25700, STNY_R41700. Alternatively: ATP + Xanthosine 5'-phosphate + L-Glutamine + H2O <=> AMP + Diphosphate + GMP + L-Glutamate (R01231, EC 6.3.5.2). Catalysed by GMP synthase (glutamine-hydrolysing): STNY_R25700, STNY_R41700.
Step 3: GMP <=> GDP. ATP + GMP <=> ADP + GDP (R00332, EC 2.7.4.8). Catalysed by guanylate kinase: gmk (STNY_R34730).
Step 4: GDP <=> GTP. ATP + GDP <=> ADP + GTP (R00330, EC 2.7.4.6). Catalysed by nucleoside-diphosphate kinase: ndk.

## Reaction sequence 3 (genes listed for only part of it)
Step 1: UDP <=> dUDP. Reaction R02018 (STNY_R02470, STNY_R24930, STNY_R02480, STNY_R24920), as in step 7 of reaction sequence 1.
Step 2: dUDP <=> dUTP. Reaction R02331 (ndk), as in step 8 of reaction sequence 1.
Step 3: dUTP => dUMP. dUTP + H2O <=> dUMP + Diphosphate (R02100, EC 3.6.1.23). Catalysed by dUTP diphosphatase: dut (STNY_R03440).
Step 4: dUMP => dTMP. Reaction R02101 or R06613.
Step 5: dTMP => dTDP. ATP + dTMP <=> ADP + dTDP (R02094, EC 2.7.4.9). Catalysed by dTMP kinase: STNY_R10020.
Step 6: dTDP <=> dTTP. ATP + dTDP <=> ADP + dTTP (R02093, EC 2.7.4.6). Catalysed by nucleoside-diphosphate kinase: ndk.

## Reaction sequence 4 (genes listed for only part of it)
Step 1: IMP => N6-(1,2-Dicarboxyethyl)-AMP. Reaction R01135.
Step 2: N6-(1,2-Dicarboxyethyl)-AMP => AMP. N6-(1,2-Dicarboxyethyl)-AMP <=> Fumarate + AMP (R01083, EC 4.3.2.2). Catalysed by adenylosuccinate lyase: purB (STNY_R28140).
Step 3: AMP <=> ADP. ATP + AMP <=> 2 ADP (R00127, EC 2.7.4.3). Catalysed by adenylate kinase: STNY_R35160.
Step 4: ADP <=> ATP. ATP + NDP <=> ADP + Nucleoside triphosphate (R00331, EC 2.7.4.6). Catalysed by nucleoside-diphosphate kinase: ndk.

## Reaction sequence 5 (genes listed for only part of it)
Step 1: AMP => IMP. Reaction R00181.
Step 2: IMP => Inosine. IMP + H2O <=> Inosine + Orthophosphate (R01126, EC 3.1.3.5). Catalysed by 5'/3'-nucleotidase: surE (STNY_R15800).
Step 3: From the substrate of step 1: AMP => Adenosine. AMP + H2O <=> Adenosine + Orthophosphate (R00183, EC 3.1.3.5). Catalysed by 5'/3'-nucleotidase: surE.
Step 4: Adenosine => Inosine. Adenosine + H2O <=> Inosine + Ammonia (R01560, EC 3.5.4.4). Catalysed by purine-nucleoside/S-methyl-5'-thioadenosine phosphorylase / adenosine deaminase: pgeF (STNY_R33770).
Step 5: Inosine <=> Hypoxanthine. Inosine + Orthophosphate <=> Hypoxanthine + alpha-D-Ribose 1-phosphate (R01863, EC 2.4.2.1). Catalysed by purine-nucleoside/S-methyl-5'-thioadenosine phosphorylase / adenosine deaminase: pgeF.
Step 6: Hypoxanthine => Xanthine. Hypoxanthine + NAD+ + H2O <=> Xanthine + NADH + H+ (R01768, EC 1.17.1.4). Catalysed by xanthine dehydrogenase YagS FAD-binding subunit: STNY_R21820; xanthine dehydrogenase YagT iron-sulfur-binding subunit: paoA (STNY_R21830).
Step 7: Xanthine => Urate. Xanthine + NAD+ + H2O <=> Urate + NADH + H+ (R02103, EC 1.17.1.4). Catalysed by xanthine dehydrogenase YagS FAD-binding subunit: STNY_R21820; xanthine dehydrogenase YagT iron-sulfur-binding subunit: paoA.

## Reaction sequence 6 (genes listed for only part of it)
Step 1: GMP => Guanosine. GMP + H2O <=> Guanosine + Orthophosphate (R01227, EC 3.1.3.5). Catalysed by 5'/3'-nucleotidase: surE.
Step 2: Guanosine <=> Guanine. Guanosine + Orthophosphate <=> Guanine + alpha-D-Ribose 1-phosphate (R02147, EC 2.4.2.1). Catalysed by purine-nucleoside/S-methyl-5'-thioadenosine phosphorylase / adenosine deaminase: pgeF.
Step 3: Guanine => Xanthine. Reaction R01676.
Step 4: Xanthine => Urate. Reaction R02103 (STNY_R21820, paoA), as in step 7 of reaction sequence 5.

## Further reactions
  UDP <=> UTP. ATP + UDP <=> ADP + UTP (R00156, EC 2.7.4.6). Catalysed by nucleoside-diphosphate kinase: ndk.
  CTP <=> CDP. ATP + CDP <=> ADP + CTP (R00570, EC 2.7.4.6). Catalysed by nucleoside-diphosphate kinase: ndk.
  AMP => Adenine. AMP + H2O <=> Adenine + D-Ribose 5-phosphate (R00182, EC 3.2.2.4). Catalysed by AMP nucleosidase: STNY_R35880.
  Adenine <=> AMP. AMP + Diphosphate <=> Adenine + 5-Phospho-alpha-D-ribose 1-diphosphate (R00190, EC 2.4.2.7). Catalysed by adenine phosphoribosyltransferase: STNY_R17540.
  Hypoxanthine => IMP. IMP + Diphosphate <=> Hypoxanthine + 5-Phospho-alpha-D-ribose 1-diphosphate (R01132, EC 2.4.2.8). Catalysed by hypoxanthine phosphoribosyltransferase: STNY_R31400.
  dGMP => Deoxyguanosine. dGMP + H2O <=> Deoxyguanosine + Orthophosphate (R01968, EC 3.1.3.5). Catalysed by 5'/3'-nucleotidase: surE.
  Guanine => GMP. GMP + Diphosphate <=> Guanine + 5-Phospho-alpha-D-ribose 1-diphosphate (R01229, EC 2.4.2.8). Catalysed by hypoxanthine phosphoribosyltransferase: STNY_R31400.
  dGMP <=> dGDP. ATP + dGMP <=> ADP + dGDP (R02090, EC 2.7.4.8). Catalysed by guanylate kinase: gmk.
  Cytosine => Uracil. Cytosine + H2O <=> Uracil + Ammonia (R00974, EC 3.5.4.1). Catalysed by cytosine/creatinine deaminase: STNY_R36760.
  Uracil => UMP. UMP + Diphosphate <=> Uracil + 5-Phospho-alpha-D-ribose 1-diphosphate (R00966, EC 2.4.2.9). Catalysed by uracil phosphoribosyltransferase: upp (STNY_R16750).
  UMP => Uridine. UMP + H2O <=> Uridine + Orthophosphate (R00963, EC 3.1.3.5). Catalysed by 5'/3'-nucleotidase: surE.
  CMP => Cytidine. CMP + H2O <=> Cytidine + Orthophosphate (R00511, EC 3.1.3.5). Catalysed by 5'/3'-nucleotidase: surE.
  dUMP => dUDP. ATP + dUMP <=> ADP + dUDP (R02098, EC 2.7.4.9). Catalysed by dTMP kinase: STNY_R10020.
  dUMP => Deoxyuridine. dUMP + H2O <=> Deoxyuridine + Orthophosphate (R02102, EC 3.1.3.5). Catalysed by 5'/3'-nucleotidase: surE.
  Deoxyuridine => dUMP. ATP + Deoxyuridine <=> ADP + dUMP (R02099, EC 2.7.1.21). Catalysed by thymidine kinase: STNY_R00620.
  dCMP => Deoxycytidine. dCMP + H2O <=> Deoxycytidine + Orthophosphate (R01664, EC 3.1.3.5). Catalysed by 5'/3'-nucleotidase: surE.
  dTMP => Thymidine. dTMP + H2O <=> Thymidine + Orthophosphate (R01569, EC 3.1.3.5). Catalysed by 5'/3'-nucleotidase: surE.
  Thymidine => dTMP. ATP + Thymidine <=> ADP + dTMP (R01567, EC 2.7.1.21). Catalysed by thymidine kinase: STNY_R00620.
  dTTP => dTMP. dTTP + H2O <=> dTMP + Diphosphate (R11323, EC 3.6.1.9). Catalysed by nucleoside triphosphate diphosphatase: mazG (STNY_R32490).
  Adenosine <=> Adenine. Adenosine + Orthophosphate <=> Adenine + alpha-D-Ribose 1-phosphate (R01561, EC 2.4.2.1). Catalysed by purine-nucleoside/S-methyl-5'-thioadenosine phosphorylase / adenosine deaminase: pgeF.
  Xanthine => Xanthosine 5'-phosphate. Xanthosine 5'-phosphate + Diphosphate <=> Xanthine + 5-Phospho-alpha-D-ribose 1-diphosphate (R02142, EC 2.4.2.8). Catalysed by hypoxanthine phosphoribosyltransferase: STNY_R31400.
  Xanthosine 5'-phosphate => Xanthosine. Xanthosine 5'-phosphate + H2O <=> Xanthosine + Orthophosphate (R02719, EC 3.1.3.5). Catalysed by 5'/3'-nucleotidase: surE.
  ATP => AMP. ATP + H2O <=> AMP + Diphosphate (R00087, EC 3.6.1.9). Catalysed by nucleoside triphosphate diphosphatase: mazG.
  GTP => GMP. GTP + H2O <=> GMP + Diphosphate (R00426, EC 3.6.1.9). Catalysed by nucleoside triphosphate diphosphatase: mazG.
  UTP => UMP. UTP + H2O <=> UMP + Diphosphate (R00662, EC 3.6.1.9). Catalysed by nucleoside triphosphate diphosphatase: mazG.
  CTP => CMP. CTP + H2O <=> CMP + Diphosphate (R00515, EC 3.6.1.9). Catalysed by nucleoside triphosphate diphosphatase: mazG.
  XTP => Xanthosine 5'-phosphate. XTP + H2O <=> Xanthosine 5'-phosphate + Diphosphate (R02720, EC 3.6.1.66). Catalysed by XTP/dITP diphosphohydrolase: rdgB (STNY_R34860).
  dIDP <=> dITP. ATP + dIDP <=> ADP + dITP (R03530, EC 2.7.4.6). Catalysed by nucleoside-diphosphate kinase: ndk.
  dITP => 2'-Deoxyinosine 5'-phosphate. dITP + H2O <=> 2'-Deoxyinosine 5'-phosphate + Diphosphate (R03531, EC 3.6.1.66). Catalysed by XTP/dITP diphosphohydrolase: rdgB.
  2'-Deoxyinosine 5'-phosphate => Deoxyinosine. 2'-Deoxyinosine 5'-phosphate + H2O <=> Deoxyinosine + Orthophosphate (R12958, EC 3.1.3.5). Catalysed by 5'/3'-nucleotidase: surE.
  IDP <=> ITP. ATP + IDP <=> ADP + ITP (R00722, EC 2.7.4.6). Catalysed by nucleoside-diphosphate kinase: ndk.
  dAMP <=> dADP. ATP + dAMP <=> ADP + dADP (R01547, EC 2.7.4.3). Catalysed by adenylate kinase: STNY_R35160.
  dAMP => Deoxyadenosine. dAMP + H2O <=> Deoxyadenosine + Orthophosphate (R02088, EC 3.1.3.5). Catalysed by 5'/3'-nucleotidase: surE.

Name of this pathway: Nucleotide metabolism - Stenotrophomonas pavanii
KEGG pathway spaq01232
Class: Pathway map

## Modules complete in this genome
  Adenine ribonucleotide biosynthesis, IMP => ADP,ATP (M00049)
  Guanine ribonucleotide biosynthesis, IMP => GDP,GTP (M00050)
  Deoxyribonucleotide biosynthesis, ADP/GDP/CDP/UDP => dATP/dGTP/dCTP/dUTP (M00053)
  Pyrimidine deoxyribonucleotide biosynthesis, UDP => dTTP (M00938)
